Skeletal Muscle ['T3(81448)'] (ACabbia/tissueModels-distance): Purine catabolism
Organism: an organism or community that the file does not name
7 reactions and 13 genes.
The model file names no subsystems; reactions are grouped by the subsystem or pathway that their identifiers have in BiGG, VMH, KEGG or MetaCyc, so a group may be only a fragment of its pathway.

1. Pyrophosphate phosphohydrolase EC:3.6.1.1
   H2O + diphosphate(3-) -> H+ + 2 phosphate  (peroxisome)
   Genes: HGNC:28883 or HGNC:30042 or HGNC:9226

2. Adenosine 5-monophosphate phosphohydrolase Purine metabolism EC:3.1.3.5
   AMP(2-) + H2O -> adenosine + phosphate  (mitochondrion)
   Genes: HGNC:15769 or HGNC:17144 or HGNC:17818 or HGNC:17820 or HGNC:17819 or HGNC:38831 or HGNC:8021 or HGNC:8022

3. AMP:pyrophosphate phosphoribosyltransferase Purine metabolism EC:2.4.2.7, EC 2.4.2.8
   AMP(2-) + diphosphate(3-) <-> adenine + 5-O-phosphonato-alpha-D-ribofuranosyl diphosphate(5-)  (extracellular space)
   Genes: HGNC:626

4. Guanosine 5-triphosphate pyrophosphohydrolase Purine metabolism EC:3.6.1.19
   GTP(4-) + H2O -> GMP(2-) + H+ + diphosphate(3-)  (cytoplasm)
   Genes: HGNC:6176

5. Mitochondrial Carrier (MC) TCDB:2.A.29.20.1
   AMP(2-) [peroxisome] + ATP(4-) [cytoplasm] <-> AMP(2-) [cytoplasm] + ATP(4-) [peroxisome]

6. Utilized transport, EC 2.7.4.6
   ADP(3-) [cytoplasm] + ATP(4-) [peroxisome] <-> ADP(3-) [peroxisome] + ATP(4-) [cytoplasm]

7. Facilitated diffusion
   ATP(4-) [cytoplasm] + phosphate [mitochondrion] -> ATP(4-) [mitochondrion] + phosphate [cytoplasm]